AGORA 1.03 Citrobacter amalonaticus Y19: Cell wall biosynthesis
Organism: Citrobacter amalonaticus Y19
37 reactions and 26 genes.

1. R07384 (CDPEAS)
   CMP + 2 H+ + Plasmenylethanolamine <-> 1-Alkenyl-2-acylglycerol + CDP-ethanolamine(1-)  (cytosol)
   Genes: g.240294.CDS.3375

2. Ethanolamine ammonia-lyase (ETHAAL), EC 4.3.1.7
   Ethanolamine -> acetaldehyde + Ammonium  (cytosol)
   Genes: g.240294.CDS.4237 or g.240294.CDS.4125 or (g.240294.CDS.4562 or g.240294.CDS.1475)

3. Ethanolamine phosphorylase (ETHAP)
   Ethanolamine + phosphate -> (2-Aminoethyl)phosphonate + Hydrogen peroxide  (cytosol)
   Genes: g.240294.CDS.894

4. glucosamine-1-phosphate N-acetyltransferase (G1PACT), EC 2.3.1.157, 2.3.1.4
   Acetyl-CoA + D-Glucosamine 1-phosphate -> N-Acetyl-D-glucosamine 1-phosphate + CoA + H+  (cytosol)
   Genes: g.240294.CDS.4888 and g.240294.CDS.4888

5. glutamine synthetase (uaaAgld) (GLNSP1), EC 6.3.1.2
   ATP + Ammonium + Undecaprenyl-diphospho-N-acetylmuramoyl-(N-acetylglucosamine)-L-alanyl-D-glutamyl-L-lysyl-D-alanyl-D-alanine -> ADP + H+ + phosphate + Undecaprenyl-diphospho-N-acetylmuramoyl-(N-acetylglucosamine)-L-alanyl-D-glutaminyl-L-lysyl-D-alanyl-D-alanine  (cytosol)
   Genes: g.240294.CDS.1774

6. Hexadecanoyl(palmitoyl)-glycerol-3-phosphate O-acyltransferase (HDG3PACT)
   Glycerol 3-phosphate + fa6coa,Iso-C16:0 CoA Isohexadecanoyl-CoA <-> 1-hexadecanoyl-sn-glycerol 3-phosphate + CoA  (cytosol)
   Genes: g.240294.CDS.295 or (g.240294.CDS.2694 and g.240294.CDS.2012)

7. phosphoglucosamine mutase (PGAMT), EC 5.4.2.10
   D-Glucosamine 1-phosphate <-> D-Glucosamine 6-phosphate  (cytosol)
   Genes: g.240294.CDS.502

8. Stearoyl-glycerol-3-phosphate O-acyltransferase (SGAT)
   Glycerol 3-phosphate + Stearoyl-CoA (n-C18:0CoA) -> 1-octadecanoyl-sn-glycerol 3-phosphate + CoA  (cytosol)
   Genes: g.240294.CDS.295 or (g.240294.CDS.2694 and g.240294.CDS.2012)

9. Tetradecanoyl-CoA(myristoyl)-glycerol-3-phosphate O-acyltransferase (TDG3PACT)
   Glycerol 3-phosphate + Tetradecanoyl-CoA (n-C14:0CoA) <-> 1-tetradecanoyl-sn-glycerol 3-phosphate + CoA  (cytosol)
   Genes: g.240294.CDS.295 or (g.240294.CDS.2012 and g.240294.CDS.2694)

10. dTDP-4-amino-4,6-dideoxy-D-glucose transaminase (TDPAGTA), EC 2.6.1.59
   dTDP-4-dehydro-6-deoxy-alpha-D-glucose(2-) + L-glutamate(1-) -> 2-Oxoglutarate + dTDP-4-amino-4,6-dideoxy-D-galactose  (cytosol)
   Genes: g.240294.CDS.3762

11. dTDP-4-amino-4,6-dideoxy-D-glucose acetyltransferase (TDPADGAT), EC 2.3.1.210
   Acetyl-CoA + dTDP-4-amino-4,6-dideoxy-D-galactose -> CoA + dTDP-4-acetamido-4,6-dideoxy-D-galactose + H+  (cytosol)
   Genes: g.240294.CDS.3882

12. DTDP-4-Dehydrorhamnose 3, 5-Epimerase (TDPDRE), EC 5.1.3.13
   dTDP-4-dehydro-6-deoxy-alpha-D-glucose(2-) -> dTDP-4-dehydro-6-deoxy-L-mannose(2-)  (cytosol)
   Genes: unknown gene

13. myristoyl-lipoteichoic acid synthesis (n=24), linked, N-acetylglucosamine substituted (TECA5S140)
   Myristoyllipoteichoic acid (n=24), linked, unsubstituted + 24 UDP-N-acetyl-alpha-D-glucosamine(2-) <-> 24 H+ + Myristoyllipoteichoic acid (n=24), linked, N-acetyl-D-glucosamine + 24 UDP  (cytosol)
   Genes: g.240294.CDS.3533

14. palmitoyl-lipoteichoic acid synthesis (n=24), linked, N-acetylglucosamine substituted (TECA5S160)
   Palmitoyllipoteichoic acid (n=24), linked, unsubstituted + 24 UDP-N-acetyl-alpha-D-glucosamine(2-) <-> 24 H+ + Palmitoyllipoteichoic acid (n=24), linked, N-acetyl-D-glucosamine + 24 UDP  (cytosol)
   Genes: g.240294.CDS.3533

15. stearoyl-lipoteichoic acid synthesis (n=24), linked, N-acetylglucosamine substituted (TECA5S180)
   Stearoyllipoteichoic acid (n=24), linked, unsubstituted + 24 UDP-N-acetyl-alpha-D-glucosamine(2-) <-> 24 H+ + Stearoyllipoteichoic acid (n=24), linked, N-acetyl-D-glucosamine + 24 UDP  (cytosol)
   Genes: g.240294.CDS.3533

16. anteisopentadecanoyl-lipoteichoic acid synthesis (n=24), linked, N-acetylglucosamine substituted (TECA5SAI15)
   Anteisopentadecanoyllipoteichoic acid (n=24), linked, unsubstituted + 24 UDP-N-acetyl-alpha-D-glucosamine(2-) <-> Anteisopentadecanoyllipoteichoic acid (n=24), linked, N-acetyl-D-glucosamine + 24 H+ + 24 UDP  (cytosol)
   Genes: g.240294.CDS.3533

17. anteisoheptadecanoyl-lipoteichoic acid synthesis (n=24), linked, N-acetylglucosamine substituted (TECA5SAI17)
   Anteisoheptadecanoyllipoteichoic acid (n=24), linked, unsubstituted + 24 UDP-N-acetyl-alpha-D-glucosamine(2-) <-> Anteisoheptadecanoyllipoteichoic acid (n=24), linked, N-acetyl-D-glucosamine + 24 H+ + 24 UDP  (cytosol)
   Genes: g.240294.CDS.3533

18. isotetradecanoyl-lipoteichoic acid synthesis (n=24), linked, N-acetylglucosamine substituted (TECA5SI14)
   Isotetradecanoyllipoteichoic acid (n=24), linked, unsubstituted + 24 UDP-N-acetyl-alpha-D-glucosamine(2-) <-> 24 H+ + Isotetradecanoyllipoteichoic acid (n=24), linked, N-acetyl-D-glucosamine + 24 UDP  (cytosol)
   Genes: g.240294.CDS.3533

19. isopentadecanoyl-lipoteichoic acid synthesis (n=24), linked, N-acetylglucosamine substituted (TECA5SI15)
   Isopentadecanoyllipoteichoic acid (n=24), linked, unsubstituted + 24 UDP-N-acetyl-alpha-D-glucosamine(2-) <-> 24 H+ + Isopentadecanoyllipoteichoic acid (n=24), linked, N-acetyl-D-glucosamine + 24 UDP  (cytosol)
   Genes: g.240294.CDS.3533

20. isohexadecanoyl-lipoteichoic acid synthesis (n=24), linked, N-acetylglucosamine substituted (TECA5SI16)
   Isohexadecanoyllipoteichoic acid (n=24), linked, unsubstituted + 24 UDP-N-acetyl-alpha-D-glucosamine(2-) <-> 24 H+ + Isohexadecanoyllipoteichoic acid (n=24), linked, N-acetyl-D-glucosamine + 24 UDP  (cytosol)
   Genes: g.240294.CDS.3533

21. isoheptadecanoyl-lipoteichoic acid synthesis (n=24), linked, N-acetylglucosamine substituted (TECA5SI17)
   Isoheptadecanoyllipoteichoic acid (n=24), linked, unsubstituted + 24 UDP-N-acetyl-alpha-D-glucosamine(2-) <-> 24 H+ + Isoheptadecanoyllipoteichoic acid (n=24), linked, N-acetyl-D-glucosamine + 24 UDP  (cytosol)
   Genes: g.240294.CDS.3533

22. UDP-N-acetylenolpyruvoylglucosamine reductase (UAPGR), EC 1.3.1.98
   H+ + NADPH + UDP-N-acetyl-3-O-(1-carboxyvinyl)-D-glucosamine -> NADP+ + UDP-N-acetylmuramate  (cytosol)
   Genes: g.240294.CDS.4584

23. UDP-N-acetylmuramoyl-L-alanine synthetase (UAMAS), EC 6.3.2.8
   L-alanine + ATP + UDP-N-acetylmuramate -> ADP + H+ + phosphate + UDP-N-acetylmuramoyl-L-alanine  (cytosol)
   Genes: g.240294.CDS.3350

24. UDP-N-acetylmuramoyl-L-alanyl-D-glutamate synthetase (UAMAGS), EC 6.3.2.9
   ATP + D-Glutamate + UDP-N-acetylmuramoyl-L-alanine -> ADP + H+ + phosphate + UDP-N-acetylmuramoyl-L-alanyl-D-glutamate  (cytosol)
   Genes: g.240294.CDS.3213

25. UDP-N-acetylmuramoyl-L-alanyl-D-glutamyl-meso-2,6-diaminopimelate synthetase (UAAGDS), EC 6.3.2.13
   meso-2,6-Diaminoheptanedioate + ATP + UDP-N-acetylmuramoyl-L-alanyl-D-glutamate -> ADP + H+ + phosphate + UDP-N-acetylmuramoyl-L-alanyl-D-gamma-glutamyl-meso-2,6-diaminopimelate  (cytosol)
   Genes: g.240294.CDS.3133

26. UDP-N-acetylmuramoyl-L-alanyl-D-glutamyl-meso-2,6-diaminopimeloyl-D-alanyl-D-alanine synthetase (UGMDDS), EC 6.3.2.10
   D-Alanyl-D-alanine + ATP + UDP-N-acetylmuramoyl-L-alanyl-D-gamma-glutamyl-meso-2,6-diaminopimelate -> ADP + H+ + phosphate + UDP-N-acetylmuramoyl-L-alanyl-D-glutamyl-meso-2,6-diaminopimeloyl-D-alanyl-D-alanine  (cytosol)
   Genes: g.240294.CDS.3944

27. phospho-N-acetylmuramoyl-pentapeptide-transferase (meso-2,6-diaminopimelate) (PAPPT3), EC 2.7.8.13
   Undecaprenyl phosphate + UDP-N-acetylmuramoyl-L-alanyl-D-glutamyl-meso-2,6-diaminopimeloyl-D-alanyl-D-alanine -> Undecaprenyl-diphospho-N-acetylmuramoyl-L-alanyl-D-glutamyl-meso-2,6-diaminopimeloyl-D-alanyl-D-alanine + UMP  (cytosol)
   Genes: g.240294.CDS.3375

28. UDP-N-acetylglucosamine-N-acetylmuramyl-(pentapeptide)pyrophosphoryl-undecaprenol N-acetylglucosamine transferase (UAGPT3), EC 2.4.1.227
   UDP-N-acetyl-alpha-D-glucosamine(2-) + Undecaprenyl-diphospho-N-acetylmuramoyl-L-alanyl-D-glutamyl-meso-2,6-diaminopimeloyl-D-alanyl-D-alanine -> H+ + Undecaprenyl-diphospho-N-acetylmuramoyl-(N-acetylglucosamine)-L-ala-D-glu-meso-2,6-diaminopimeloyl-D-ala-D-ala + UDP  (cytosol)
   Genes: g.240294.CDS.3173

29. glutamine synthetase (uaagmda) (GLNSP3), EC 6.3.1.2
   ATP + Ammonium + Undecaprenyl-diphospho-N-acetylmuramoyl-(N-acetylglucosamine)-L-ala-D-glu-meso-2,6-diaminopimeloyl-D-ala-D-ala -> ADP + H+ + phosphate + Undecaprenyl-diphospho-N-acetylmuramoyl-(N-acetylglucosamine)-L-alanyl-D-glutaminyl-meso-2,6-diaminopimeloyl-D-alanyl-D-alanine  (cytosol)
   Genes: g.240294.CDS.1774

30. Peptidoglycan subunit synthesis (PEPGLY)
   Peptidoglycan polymer (n-1 subunits) + H+ + Undecaprenyl-diphospho-N-acetylmuramoyl-(N-acetylglucosamine)-L-ala-D-glu-meso-2,6-diaminopimeloyl-D-ala-D-ala -> Peptidoglycan polymer (n subunits) + CO2 + Undecaprenyl diphosphate  (cytosol)
   Genes: g.240294.CDS.313 or g.240294.CDS.3074

31. undecaprenyl-diphosphatase (UDCPDP)
   H2O + Undecaprenyl diphosphate -> H+ + phosphate + Undecaprenyl phosphate  (cytosol)
   Genes: g.240294.CDS.2340

32. UDP-N-acetylglucosamine:undecaprenylphosphate N-acetylglucosamine -1-phosphate transferase (ACGAMT)
   UDP-N-acetyl-alpha-D-glucosamine(2-) + Undecaprenyl phosphate -> UMP + Undecaprenyl diphospho N-acetyl-glucosamine  (cytosol)
   Genes: g.240294.CDS.3533

33. phospho-N-acetylmuramoyl-pentapeptide-transferase (gamma-glutamate) (PAPPT2), EC 2.7.8.13
   UDP-N-acetylmuramoyl-L-alanyl-gamma-D-glutamyl-L-lysyl-D-alanyl-D-alanine + Undecaprenyl phosphate -> Undecaprenyl-diphospho-N-acetylmuramoyl-L-alanyl-gamma-D-glutamyl-L-lysyl-D-alanyl-D-alanine + UMP  (cytosol)
   Genes: g.240294.CDS.3375

34. UDP-N-acetylglucosamine-N-acetylmuramyl-(pentapeptide)pyrophosphoryl-undecaprenol N-acetylglucosamine transferase (UAGPT2), EC 2.4.1.227
   Undecaprenyl-diphospho-N-acetylmuramoyl-L-alanyl-gamma-D-glutamyl-L-lysyl-D-alanyl-D-alanine + UDP-N-acetyl-alpha-D-glucosamine(2-) -> H+ + Undecaprenyl-diphospho-N-acetylmuramoyl-(N-acetylglucosamine)-L-alanyl-gamma-D-glutamyl-L-lysyl-D-alanyl-D-alanine + UDP  (cytosol)
   Genes: g.240294.CDS.3173

35. glutamine synthetase (uaaGgla) (GLNSP2), EC 6.3.1.2, 6.3.5.-
   ATP + Ammonium + Undecaprenyl-diphospho-N-acetylmuramoyl-(N-acetylglucosamine)-L-alanyl-gamma-D-glutamyl-L-lysyl-D-alanyl-D-alanine -> ADP + H+ + phosphate + Undecaprenyl-diphospho-N-acetylmuramoyl-(N-acetylglucosamine)-L-alanyl-D-isoglutaminyl-L-lysyl-D-alanyl-D-alanine  (cytosol)
   Genes: g.240294.CDS.1774

36. Undecaprenyl diphosphate synthase (UDCPDPS), EC 2.5.1, 2.5.1.31, 2.5.1.
   Farnesyl diphosphate + 8 Isopentenyl diphosphate -> 8 Diphosphate + Undecaprenyl diphosphate  (cytosol)
   Genes: g.240294.CDS.3839

37. URFGTT, EC 2.1.1.163, 2.1.1.201
   2-Octaprenyl-6-methoxy-1,4-benzoquinone + S-Adenosyl-L-methionine -> 2-Octaprenyl-3-methyl-6-methoxy-1,4-benzoquinone + S-Adenosyl-L-homocysteine + H+  (cytosol)
   Genes: g.240294.CDS.3384

Genes: g.240294.CDS.3533, g.240294.CDS.3375, g.240294.CDS.4237, g.240294.CDS.4125, g.240294.CDS.4562, g.240294.CDS.1475, g.240294.CDS.894, g.240294.CDS.4888, g.240294.CDS.1774, g.240294.CDS.295, g.240294.CDS.2694, g.240294.CDS.2012, g.240294.CDS.313, g.240294.CDS.3074, g.240294.CDS.502, g.240294.CDS.3882, g.240294.CDS.3762, g.240294.CDS.3133, g.240294.CDS.3173, g.240294.CDS.3213, g.240294.CDS.3350, g.240294.CDS.4584, g.240294.CDS.2340, g.240294.CDS.3839, g.240294.CDS.3944, g.240294.CDS.3384